YL58 (AGStecher/OMM12-Resource): ammonia assimilation cycle II
Organism: Blautia producta
4 reactions and 3 genes.

- NH3 + ATP + Undecaprenyl-diphospho-N-acetylmuramoyl-(N-acetylglucosamine)-L-alanyl-D-glutamyl-L-lysyl-D-alanyl-D-alanine → Phosphate + H+ + ADP + Undecaprenyl-diphospho-N-acetylmuramoyl-(N-acetylglucosamine)-L-alanyl-D-glutaminyl-L-lysyl-D-alanyl-D-alanine in the cytosol. glutamine synthetase, putative (EC 6.3.1.2), encoded by QQQ91170_1 or QQQ91444_1.
- NH3 + ATP + Undecaprenyl-diphospho-N-acetylmuramoyl--N-acetylglucosamine-L-ala-D-glu-meso-2-6-diaminopimeloyl-D-ala-D-ala → Phosphate + H+ + ADP + Undecaprenyl-diphospho-N-acetylmuramoyl-(N-acetylglucosamine)-L-alanyl-D-glutaminyl-meso-2,6-diaminopimeloyl-D-alanyl-D-alanine in the cytosol. glutamine synthetase, putative (EC 6.3.1.2), encoded by QQQ91170_1 or QQQ91444_1.
- NH3 + ATP + L-Glutamate → Phosphate + H+ + ADP + L-Glutamine in the cytosol. L-Glutamate:ammonia ligase (ADP-forming) (EC 6.3.1.2), encoded by QQQ91170_1 or QQQ91444_1. KEGG R00253; MetaNetX MNXR100024.
- 2 H+ + 2-Oxoglutarate + L-Glutamine + 2 Reducedferredoxin → 2 L-Glutamate + 2 Oxidizedferredoxin in the cytosol. L-Glutamate:ferredoxin oxidoreductase (transaminating) (EC 1.4.7.1), encoded by QQQ91157_1.

Genes: QQQ91170_1, QQQ91444_1, QQQ91157_1